Cardiolipin Biosynthesis CL(14:0/22:6(4Z,7Z,10Z,13Z,16Z,19Z)/18:1(9Z)/18:0) (SMP0299418)

Organism: Mus musculus
Category: Metabolite Pathway / Metabolic

Summary:
Cardiolipin (CL) is an important component of the inner mitochondrial membrane where it constitutes about 20% of the total lipid composition. It is essential for the optimal function of numerous enzymes that are involved in mitochondrial energy metabolism (Wikipedia). Cardiolipin biosynthesis occurs mainly in the mitochondria, but there also exists an alternative synthesis route for CDP-diacylglycerol that takes place in the endoplasmic reticulum. This second route may supplement this pathway. All membrane-localized enzymes are coloured dark green in the image. First, dihydroxyacetone phosphate (or glycerone phosphate) from glycolysis is used by the cytosolic enzyme glycerol-3-phosphate dehydrogenase [NAD(+)] to synthesize sn-glycerol 3-phosphate. Second, the mitochondrial outer membrane enzyme glycerol-3-phosphate acyltransferase esterifies an acyl-group to the sn-1 position of sn-glycerol 3-phosphate to form 1-acyl-sn-glycerol 3-phosphate (lysophosphatidic acid or LPA). Third, the enzyme 1-acyl-sn-glycerol-3-phosphate acyltransferase converts LPA into phosphatidic acid (PA or 1,2-diacyl-sn-glycerol 3-phosphate) by esterifying an acyl-group to the sn-2 position of the glycerol backbone. PA is then transferred to the inner mitochondrial membrane to continue cardiolipin synthesis. Fourth, magnesium-dependent phosphatidate cytidylyltransferase catalyzes the conversion of PA into CDP-diacylglycerol. Fifth, CDP-diacylglycerol--glycerol-3-phosphate 3-phosphatidyltransferase synthesizes phosphatidylglycerophosphate (PGP). Sixth, phosphatidylglycerophosphatase and protein-tyrosine phosphatase dephosphorylates PGP to form phosphatidylglycerol (PG). Last, cardiolipin synthase catalyzes the synthesis of cardiolipin by transferring a phosphatidyl group from a second CDP-diacylglycerol to PG. It requires a divalent metal cation cofactor.

References:
PMID 3027100, PMID 3755721, PMID 3015943, PMID 1721057, PMID 16682971, PMID 16141072